AGORA2 Escherichia coli EC4422: Benzoate degradation
Organism: Escherichia coli EC4422
3 reactions and 2 genes.

reaction | equation | compartment | EC | gene rule | PMID
3OXCOAT: 3-oxoadipyl-CoA thiolase | CoA + 3-Oxoadipyl-CoA → Acetyl-CoA + Succinyl-CoA | cytosol | 2.3.1.174 | - | -
BZDIOLDH: 1,2-dihydrodihydroxybenzoate dehydrogenase | cis-1,2-dihydroxycyclohexa-3,5-diene-1-carboxylate + NAD+ → Catechol + CO2 + H+ + NADH | cytosol | 1.3.1.25 | WP_000347633.1 | -
BZLFCL: benzoylformate carboxy-lyase | Benzoylformate + H+ ⇌ Benzaldehyde + CO2 | cytosol | - | ECEC4422_RS12605 | -